Glycine, serine and threonine metabolism in an organism or community that the file does not name
Subsystem of Clostridioides_9 (cgj-tang/MAMBO_MCMC_run), a genome-scale metabolic model of an organism or community that the file does not name. It holds 19 reactions and 26 genes.
The model file names no subsystems; reactions are grouped by the subsystem or pathway that their identifiers have in BiGG, VMH, KEGG or MetaCyc, so a group may be only a fragment of its pathway.

1. L-Homoserine:NADP+ oxidoreductase (rxn01302_c0), EC 1.1.1.3
   NADP + L-Homoserine <-> NADPH + H+ + L-Aspartate4-semialdehyde  (cytosol_0)
   Genes: (kb|g.3022.peg.534) or (kb|g.3022.peg.1701) or (kb|g.3022.peg.613)

2. L-Homoserine:NAD+ oxidoreductase (rxn01301_c0), EC 1.1.1.3
   NAD + L-Homoserine <-> NADH + H+ + L-Aspartate4-semialdehyde  (cytosol_0)
   Genes: (kb|g.3022.peg.534) or (kb|g.3022.peg.1701) or (kb|g.3022.peg.613)

3. ATP:L-homoserine O-phosphotransferase (rxn01300_c0), EC 2.7.1.39
   ATP + L-Homoserine <-> ADP + O-Phospho-L-homoserine  (cytosol_0)
   Genes: kb|g.3022.peg.1913

4. O-Phospho-L-homoserine phospho-lyase (adding water) (rxn01069_c0), EC 4.2.3.1, 4.2.99.2
   H2O + O-Phospho-L-homoserine -> Phosphate + H+ + L-Threonine  (cytosol_0)
   Genes: kb|g.3022.peg.1893

5. L-Threonine acetaldehyde-lyase (rxn00541_c0), EC 4.1.2.5
   L-Threonine <-> Glycine + Acetaldehyde  (cytosol_0)
   Genes: kb|g.3022.peg.1502

6. glycine:lipoylprotein oxidoreductase (decarboxylating and (rxn06377_c0), EC 1.4.4.2
   Glycine + H+ + Lipoylprotein -> CO2 + S-Aminomethyldihydrolipoylprotein  (cytosol_0)
   Genes: (kb|g.3022.peg.467) or (kb|g.3022.peg.909)

7. S-aminomethyldihydrolipoylprotein:(6S)-tetrahydrofolate (rxn06600_c0), EC 2.1.2.10
   Tetrahydrofolate + S-Aminomethyldihydrolipoylprotein -> NH3 + 5-10-Methylenetetrahydrofolate + Dihydrolipolprotein  (cytosol_0)
   Genes: (kb|g.3022.peg.3736) and unknown gene

8. 5,10-Methylenetetrahydrofolate:glycine hydroxymethyltransferase (rxn00692_c0), EC 2.1.2.1
   H2O + Glycine + 5-10-Methylenetetrahydrofolate <-> L-Serine + Tetrahydrofolate  (cytosol_0)
   Genes: (kb|g.3022.peg.2433) or (kb|g.3022.peg.2757)

9. L-Serine:pyruvate aminotransferase (rxn00422_c0), EC 2.6.1.51
   Pyruvate + L-Serine <-> L-Alanine + Hydroxypyruvate  (cytosol_0)
   Genes: unknown gene and (kb|g.3022.peg.926)

10. L-serine ammonia-lyase (rxn00165_c0), EC 4.2.1.13, 4.3.1.17, 4.3.1.19
   L-Serine -> NH3 + Pyruvate  (cytosol_0)
   Genes: kb|g.3022.peg.2194

11. dihydrolipoylprotein:NAD+ oxidoreductase (rxn06493_c0), EC 1.8.1.4
   NAD + Dihydrolipolprotein <-> NADH + H+ + Lipoylprotein  (cytosol_0)
   Genes: (kb|g.3022.peg.3928) or ((kb|g.3022.peg.3736) and (kb|g.3022.peg.467) and (kb|g.3022.peg.909)) or ((kb|g.3022.peg.3736) and unknown gene)

12. L-threonine ammonia-lyase (rxn00737_c0), EC 4.3.1.19
   L-Threonine -> NH3 + 2-Oxobutyrate  (cytosol_0)
   Genes: (kb|g.3022.peg.1413) or (kb|g.3022.peg.1439) or (kb|g.3022.peg.2420)

13. L-Threonine:NAD+ oxidoreductase (rxn01068_c0), EC 1.1.1.103
   NAD + L-Threonine <-> NADH + H+ + L-2-Amino-acetoacetate  (cytosol_0)
   Genes: kb|g.3022.peg.1433

14. ATP:L-aspartate 4-phosphotransferase (rxn00337_c0), EC 2.7.2.4
   ATP + L-Aspartate + H+ <-> ADP + 4-Phospho-L-aspartate  (cytosol_0)
   Genes: (kb|g.3022.peg.377) or (kb|g.3022.peg.1277)

15. L-Aspartate-4-semialdehyde:NADP+ oxidoreductase (phosphorylating) (rxn01643_c0), EC 1.2.1.11
   NADPH + 4-Phospho-L-aspartate -> NADP + Phosphate + L-Aspartate4-semialdehyde  (cytosol_0)
   Genes: kb|g.3022.peg.2592

16. ATP:(R)-glycerate 3-phosphotransferase (rxn01102_c0), EC 2.7.1.31
   ATP + Glycerate <-> ADP + 3-Phosphoglycerate  (cytosol_0)
   Genes: kb|g.3022.peg.2821

17. 3-Phospho-D-glycerate:NAD+ 2-oxidoreductase (rxn01101_c0), EC 1.1.1.95
   NAD + 3-Phosphoglycerate <-> NADH + H+ + 3-Phosphonooxypyruvate  (cytosol_0)
   Genes: (kb|g.3022.peg.2808) or (kb|g.3022.peg.803)

18. L-O-Phosphoserine phosphohydrolase (rxn00420_c0), EC 3.1.3.3
   H2O + phosphoserine -> Phosphate + L-Serine + H+  (cytosol_0)
   Genes: (kb|g.3022.peg.2853) or (kb|g.3022.peg.520)

19. 1 Aminopropan 2 ol NAD oxidoreductase (rxn02667_c0), EC 1.1.1.75
   NAD + 1-Aminopropan-2-ol -> NADH + H+ + Aminoacetone  (cytosol_0)
   Genes: unknown gene

Genes: kb|g.3022.peg.1502, kb|g.3022.peg.534, kb|g.3022.peg.1701, kb|g.3022.peg.613, kb|g.3022.peg.2808, kb|g.3022.peg.803, kb|g.3022.peg.1413, kb|g.3022.peg.1439, kb|g.3022.peg.2420, kb|g.3022.peg.467, kb|g.3022.peg.909, kb|g.3022.peg.1893, kb|g.3022.peg.926, kb|g.3022.peg.1913, kb|g.3022.peg.2433, kb|g.3022.peg.2757, kb|g.3022.peg.2194, kb|g.3022.peg.377, kb|g.3022.peg.1277, kb|g.3022.peg.3736, kb|g.3022.peg.2821, kb|g.3022.peg.2592, kb|g.3022.peg.3928, kb|g.3022.peg.1433, kb|g.3022.peg.2853, kb|g.3022.peg.520